One subsystem of NeH1_transposed_filled_constrained (YahyaFarooqi/AntiGEM), a genome-scale metabolic model of Bacillus subtilis subsp. subtilis str. 168: 9 reactions and 13 genes.
The model file names no subsystems; reactions are grouped by the subsystem or pathway that their identifiers have in BiGG, VMH, KEGG or MetaCyc, so a group may be only a fragment of its pathway.

1. Lipoteichoic acid synthesis  n24   linked  glucose substituted
   2400 CDPglycerol + Diglucosyl 1 2 diacylglycerol + 2400 UDPglucose => 2400 CMP + 4800 H+ + Lipoteichoic acid n24 linked glucose substituted + 2400 UDP  (cytosol)

2. Lipoteichoic acid synthesis  n24   linked  N acetylglucosamine substituted
   2400 CDPglycerol + Diglucosyl 1 2 diacylglycerol + 2400 UDP-N-acetyl-D-glucosamine => 2400 CMP + 4800 H+ + Lipoteichoic acid n24 linked N acetyl D glucosamine + 2400 UDP  (cytosol)

3. Lipoteichoic acid synthesis  n24   linked  unsubstituted
   2400 CDPglycerol + Diglucosyl 1 2 diacylglycerol => 2400 CMP + 2400 H+ + Lipoteichoic acid n24 linked unsubstituted  (cytosol)

4. Lipoteichoic acid synthesis  n24   unliked  D alanine substituted
   2400 D-Alanine + 2400 ATP + 2400 CDPglycerol + Diglucosyl 1 2 diacylglycerol + 2400 H2O => 2400 AMP + 2400 CMP + 4800 H+ + Lipoteichoic acid n24 linked D alanine substituted + 2400 Diphosphate  (cytosol)
   Genes: dltA and dltB and dltC and dltD

5. Peptidoglycan subunit synthesis
   Undecaprenyl-diphospho-N-acetylmuramoyl-(N-acetylglucosamine)-L-ala-D-glu-meso-2,6-diaminopimeloyl-D-ala-D-ala => H+ + Peptidoglycan subunit of Bacillus subtilis + Undecaprenyl diphosphate  (cytosol)

6. Glycerol teichoic acid  n45   unlinked  unsubstituted
   45 CDPglycerol + UDP-N-acetyl-D-glucosamine + UDP-N-acetyl-D-mannosamine => 45 CMP + Glycerol teichoic acid n45 unlinked unsubstituted + 46 H+ + UDP + UMP  (cytosol)
   Genes: tagA and tagB and tagF and tagG and tagH and tagO

7. Minor teichoic acid synthesis  n30
   30 H2O + 30 UDP N acetyl D galactosamine + 30 UDPglucose => 60 H+ + Minor teichoic acid acetylgalactosamine glucose phosphate n30 + 30 UDP + 30 UMP  (cytosol)
   Genes: ggaA and ggaB

8. Glycerol teichoic acid  n45   unlinked  D ala substituted
   45 D-Alanine + 45 ATP + 45 CDPglycerol + 45 H2O + UDP-N-acetyl-D-glucosamine + UDP-N-acetyl-D-mannosamine => 45 AMP + 45 CMP + Glycerol teichoic acid n45 unlinked D ala substituted + 91 H+ + 45 Diphosphate + UDP + UMP  (cytosol)
   Genes: dltA and dltB and dltC and dltD and tagA and tagB and tagF and tagG and tagH and tagO

9. Glycerol teichoic acid  n45   unlinked  glucose substituted
   45 CDPglycerol + H2O + UDP-N-acetyl-D-glucosamine + UDP-N-acetyl-D-mannosamine + 45 UDPglucose => 45 CMP + Glycerol teichoic acid n45 unlinked glucose substituted + 91 H+ + 46 UDP + UMP  (cytosol)
   Genes: tagA and tagB and tagE and tagF and tagG and tagH and tagO

Subsystem: Cell wall